One subsystem of AGORA2 Salmonella enterica subsp enterica serovar Typhimurium str SL1344, a genome-scale metabolic model of Salmonella enterica subsp enterica serovar Typhimurium str SL1344, version 2.01: 20 reactions and 31 genes.

1. 3-deoxy-D-arabino-heptulosonate 7-phosphate synthetase, EC 4.1.2.15
   D-Erythrose 4-phosphate + H2O + Phosphoenolpyruvate -> 2-Dehydro-3-deoxy-D-arabino-heptonate 7-phosphate + phosphate  (cytosol)
   Genes: unknown genes and (SL1344_RS06695 or SL1344_RS03850 or SL1344_RS13700)

2. 3-dehydroquinate synthase, EC 4.2.3.4
   2-Dehydro-3-deoxy-D-arabino-heptonate 7-phosphate -> 3-Dehydroquinate + phosphate  (cytosol)
   Genes: WP_000439828.1 or SL1344_RS17990

3. 3-dehydroquinate dehydratase, irreversible, EC 4.2.1.10
   3-Dehydroquinate -> 3-Dehydroshikimate + H2O  (cytosol)
   Genes: SL1344_RS06750

4. shikimate dehydrogenase, EC 1.1.1.25
   3-Dehydroshikimate + H+ + NADPH <-> NADP+ + Shikimate  (cytosol)
   Genes: SL1344_RS17565 or SL1344_RS06755 or WP_000166709.1 or SL1344_RS19870 or WP_000451193.1 or WP_000383490.1

5. shikimate:NAD+ 3-oxidoreductase
   NAD+ + Shikimate <-> 3-Dehydroshikimate + H+ + NADH  (cytosol)
   Genes: WP_000383490.1

6. shikimate kinase, EC 2.7.1.71
   ATP + Shikimate -> ADP + H+ + Shikimate 5-phosphate  (cytosol)
   Genes: 216597.6.3845_1.peg or 216597.6.3846_1.peg or 216597.6.429_3.peg

7. 3-phosphoshikimate 1-carboxyvinyltransferase, EC 2.5.1.19
   Phosphoenolpyruvate + Shikimate 5-phosphate <-> 5-O-(1-Carboxyvinyl)-3-phosphoshikimate + phosphate  (cytosol)
   Genes: 216597.6.1021_6.peg

8. chorismate synthase, EC 4.2.3.5
   5-O-(1-Carboxyvinyl)-3-phosphoshikimate -> chorismate + phosphate  (cytosol)
   Genes: 216597.6.2615.peg

9. chorismate mutase, EC 5.4.99.5
   chorismate -> Prephenate  (cytosol)
   Genes: 216597.6.2920_10_13.peg or 216597.6.2922_10_23.peg

10. L-arogenate aminotransferase
   L-Arogenate + 2-Oxoglutarate <-> L-glutamate + Prephenate  (cytosol)
   Genes: SL1344_RS16635 or WP_000581219.1

11. Phenylalanine Transaminase, EC 2.6.1.1, 2.6.1.42, 2.6.1.5, 2.6.1.57, 2.6.1.58, 2.6.1.9
   2-Oxoglutarate + L-phenylalanine <-> L-glutamate + keto-phenylpyruvate  (cytosol)
   Genes: 216597.6.1041_21.peg or 216597.6.2280_20.peg or 216597.6.4660_16.peg

12. L-arogenate:2-oxoglutarate aminotransferase, EC 2.6.1.57
   L-Arogenate + Oxaloacetate <-> L-aspartate + Prephenate  (cytosol)
   Genes: 216597.6.1041_21.peg or 216597.6.2280_20.peg or 216597.6.4660_16.peg

13. prephenate dehydratase, EC 4.2.1.51
   H+ + Prephenate -> CO2 + H2O + keto-phenylpyruvate  (cytosol)
   Genes: 216597.6.2920_10_13.peg

14. L-quinate:NADP+ 3-oxidoreductase
   NADP+ + Quinate <-> 3-Dehydroquinate + H+ + NADPH  (cytosol)
   Genes: WP_000383490.1

15. Quinate:NAD+ 5-oxidoreductase
   NAD+ + Quinate <-> 3-Dehydroquinate + H+ + NADH  (cytosol)
   Genes: WP_000383490.1

16. 2-hydroxy-6-ketonona-2,4-dienedioic acid hydrolase, EC 3.7.1.-
   H2O + 2-Hydroxy-6-oxonona-2,4-diene-1,9-dioate -> H+ + 2-Oxopent-4-enoate + Succinate  (cytosol)
   Genes: SL1344_RS10440 or WP_001098914.1

17. 2-hydroxy-6-ketononotrienedioate hydrolase, EC 3.7.1.14
   H2O + 2-hydroxy-6-ketononatrienedioate -> Fumarate + H+ + 2-Oxopent-4-enoate  (cytosol)
   Genes: WP_001098914.1 or SL1344_RS10440

18. L-Phenylalanine Carboxy-Lyase, EC 4.1.1.28, 4.1.1.53
   H+ + L-phenylalanine -> CO2 + 2-phenylethanamine  (cytosol)
   Genes: WP_001005548.1 or SL1344_RS21160

19. Phenethylamine Oxidase, EC 1.4.3.21, 1.4.3.4, 1.4.3.6
   H2O + O2 + 2-phenylethanamine -> Hydrogen peroxide + Ammonium + phenylacetaldehyde  (cytosol)
   Genes: WP_001094307.1

20. L-Phenylalanine ammonia-lyase
   L-phenylalanine <-> trans-Cinnamate + Ammonium  (cytosol)
   Genes: SL1344_RS04005 or WP_001095227.1

Genes: 216597.6.2920_10_13.peg, 216597.6.2922_10_23.peg, 216597.6.2615.peg, SL1344_RS06695, SL1344_RS03850, SL1344_RS13700, WP_000439828.1, SL1344_RS17990, SL1344_RS06750, SL1344_RS10440, WP_001098914.1, SL1344_RS16635, WP_000581219.1, 216597.6.1041_21.peg, 216597.6.2280_20.peg, 216597.6.4660_16.peg, WP_001094307.1, WP_001005548.1, SL1344_RS21160, 216597.6.1021_6.peg, SL1344_RS04005, WP_001095227.1, WP_000383490.1, SL1344_RS17565, SL1344_RS06755, WP_000166709.1, SL1344_RS19870, WP_000451193.1, 216597.6.3845_1.peg, 216597.6.3846_1.peg, 216597.6.429_3.peg

Subsystem: Phenylalanine metabolism